Glycine, serine, alanine, and threonine metabolism in Escherichia coli KTE33
Subsystem of AGORA2 Escherichia coli KTE33, a genome-scale metabolic model of Escherichia coli KTE33, version 2.01. It holds 19 reactions and 35 genes.

1. aspartate kinase, irreversible
   L-aspartate + ATP → 4-Phospho-L-aspartate + ADP  (cytosol)
   Genes: 1169351.3.2537.peg or 1169351.3.3515.peg or 1169351.3.4010.peg

2. aspartate-semialdehyde dehydrogenase, EC 1.2.1.11
   L-Aspartate 4-semialdehyde + NADP+ + phosphate ⇌ 4-Phospho-L-aspartate + H+ + NADPH  (cytosol)
   Genes: 1169351.3.1398_2.peg or 1169351.3.2853_2.peg

3. choline dehydrogenase, EC 1.1.1.-, 1.1.1.1
   Choline + NAD+ → betaine aldehyde + H+ + NADH  (cytosol)
   Genes: WEW_RS17990 or WEW_RS16830 or WEW_RS08655 or WEW_RS12570 or WP_000741515.1

4. homoserine dehydrogenase (NADH), EC 1.1.1.3
   L-homoserine + NAD+ ⇌ L-Aspartate 4-semialdehyde + H+ + NADH  (cytosol)
   Genes: 1169351.3.2537_1.peg or 1169351.3.4010_1.peg

5. homoserine dehydrogenase (NADPH), EC 1.1.1.3
   L-homoserine + NADP+ ⇌ L-Aspartate 4-semialdehyde + H+ + NADPH  (cytosol)
   Genes: 1169351.3.2537.peg or 1169351.3.4010.peg

6. homoserine kinase, EC 2.7.1.39
   ATP + L-homoserine → ADP + H+ + O-phosphonato-L-homoserine(2-)  (cytosol)
   Genes: 1169351.3.2536_6.peg

7. Threonine Synthase, EC 4.2.3.1
   H2O + O-phosphonato-L-homoserine(2-) → phosphate + L-threonine  (cytosol)
   Genes: 1169351.3.2535.peg

8. Threonine aldolase
   L-threonine → Acetaldehyde + Glycine  (cytosol)
   Genes: 1169351.3.1686.peg

9. glycine-cleavage complex, EC 1.4.4.2
   Glycine + H+ + Lipoylprotein → S-Aminomethyldihydrolipoylprotein + CO2  (cytosol)
   Genes: WEW_RS04115 or WP_000746241.1

10. glycine cleavage complex, EC 2.1.2.10
   S-Aminomethyldihydrolipoylprotein + 5,6,7,8-Tetrahydrofolate → Dihydrolipolprotein + 5,10-Methylenetetrahydrofolate + Ammonium  (cytosol)
   Genes: (WEW_RS04105 and WEW_RS04110) or (WEW_RS13410 or WP_001028604.1)

11. glycine-cleavage complex, EC 1.8.1.4
   Dihydrolipolprotein + NAD+ → H+ + Lipoylprotein + NADH  (cytosol)
   Genes: WEW_RS07535 or (WEW_RS04110 and WEW_RS04115) or unknown genes and WEW_RS04110)

12. Glycine Hydroxymethyltransferase, Reversible, EC 2.1.2.1
   L-serine + 5,6,7,8-Tetrahydrofolate ⇌ Glycine + H2O + 5,10-Methylenetetrahydrofolate  (cytosol)
   Genes: 1169351.3.1587.peg

13. glycine C-acetyltransferase, EC 2.3.1.29
   Acetyl-CoA + Glycine ⇌ L-2-amino-3-oxobutanoic acid + CoA  (cytosol)
   Genes: 1169351.3.3395_5.peg or 1169351.3.3732_4.peg

14. L-threonine dehydrogenase, EC 1.1.1.103
   NAD+ + L-threonine → L-2-amino-3-oxobutanoic acid + H+ + NADH  (cytosol)
   Genes: 1169351.3.3733.peg

15. L-Threonine Deaminase, EC 4.3.1.19
   L-threonine → 2-Oxobutanoate + Ammonium  (cytosol)
   Genes: 1169351.3.3250_2.peg or 1169351.3.4073_3.peg

16. O-carbamoyl-L-serine ammonia-lyase (decarboxylating; pyruvate-forming)
   H2O + H+ + O-Carbamoyl-L-serine ⇌ CO2 + 2 Ammonium + Pyruvate  (cytosol)
   Genes: WP_000626394.1 or WP_016158124.1

17. 3-Phospho-D-glycerateNAD+ 2-oxidoreductase, EC 1.1.1.95
   3-Phospho-D-glycerate + NAD+ ⇌ 3-phosphonatooxypyruvate(3-) + H+ + NADH  (cytosol)
   Genes: 1169351.3.3043.peg or 1169351.3.3133.peg

18. Phosphoserine Transaminase, EC 2.6.1.52
   3-phosphonatooxypyruvate(3-) + L-glutamate → 2-Oxoglutarate + O-Phospho-L-serine  (cytosol)
   Genes: 1169351.3.20_2.peg

19. Phosphoserine Phosphatase (L-Serine), EC 3.1.3.3
   H2O + O-Phospho-L-serine → phosphate + L-serine  (cytosol)
   Genes: 1169351.3.1596_6.peg or 1169351.3.2552_4.peg